De Novo Triacylglycerol Biosynthesis TG(10:0/10:0/12:0) (SMP0108483, PW109525)

Organism: Bos taurus
Category: Metabolite Pathway / Metabolic
Propagated by homology from SMP0026726

Description
A triglyceride (TG, triacylglycerol, TAG, or triacylglyceride) is an ester derived from glycerol and three fatty acids. Triglycerides are the main constituents of body fat in humans and other animals, as well as vegetable fat. They are also present in the blood to enable the bidirectional transference of adipose fat and blood glucose from the liver, and are a major component of human skin oils (Wikipedia). De novo biosynthesis of triglycerides is also known as the phosphatidic acid pathway, and it is mainly associated with the liver and adipose tissue. All membrane-localized enzymes are coloured dark green in the image. First, dihydroxyacetone phosphate (or glycerone phosphate) from glycolysis is used by the cytosolic enzyme glycerol-3-phosphate dehydrogenase [NAD(+)] to synthesize sn-glycerol 3-phosphate. Second, the mitochondrial outer membrane enzyme glycerol-3-phosphate acyltransferase esterifies an acyl-group to the sn-1 position of sn-glycerol 3-phosphate to form 1-acyl-sn-glycerol 3-phosphate (lysophosphatidic acid or LPA). The next three steps are localized to the endoplasmic reticulum membrane. The enzyme 1-acyl-sn-glycerol-3-phosphate acyltransferase converts LPA into phosphatidic acid (1,2-diacyl-sn-glycerol 3-phosphate) by esterifying an acyl-group to the sn-2 position of the glycerol backbone. Next, magnesium-dependent phosphatidate phosphatase catalyzes the conversion of phosphatidic acid into diacylglycerol. Last, the enzyme diacylglycerol O-acyltransferase synthesizes triacylglycerol from diacylglycerol and a fatty acyl-CoA.

Steps
1. NADH + Dihydroxyacetone phosphate + Hydrogen Ion => NAD + Glycerol 3-phosphate; catalyst: Glycerol-3-phosphate dehydrogenase [NAD(+)], cytoplasmic (GPD1)
2. Decanoyl-CoA + Glycerol 3-phosphate => Coenzyme A + LPA(10:0/0:0); catalyst: Dihydroxyacetone phosphate acyltransferase (GNPAT)
3. Transport: LPA(10:0/0:0) [Mitochondrial Outer Membrane] => LPA(10:0/0:0) [Endoplasmic Reticulum Membrane]
4. LPA(10:0/0:0) + Decanoyl-CoA => Coenzyme A + PA(10:0/10:0); catalyst: 1-acyl-sn-glycerol-3-phosphate acyltransferase alpha (AGPAT1)
5. Water + PA(10:0/10:0) => DG(10:0/10:0/0:0) + Phosphate; catalyst: Lipin 1 (LPIN1)
6. DG(10:0/10:0/0:0) + Lauroyl-CoA => Coenzyme A + TG(10:0/10:0/12:0); catalyst: Diacylglycerol O-acyltransferase 1 (DGAT1)

Linked pathways
Glycolysis via Dihydroxyacetone phosphate

Proteins
Glycerol-3-phosphate dehydrogenase [NAD(+)], cytoplasmic (GPD1, Q5EA88); Dihydroxyacetone phosphate acyltransferase (GNPAT, A4IF87); Lipin 1 (LPIN1, E1BPE8); Diacylglycerol O-acyltransferase 1 (DGAT1, Q8MK44); 1-acyl-sn-glycerol-3-phosphate acyltransferase alpha (AGPAT1, Q95JH2)

Metabolites
Coenzyme A; DG(10:0/10:0/0:0); Decanoyl-CoA; Dihydroxyacetone phosphate; Glycerol 3-phosphate; Hydrogen Ion; LPA(10:0/0:0); Lauroyl-CoA; NAD; NADH; PA(10:0/10:0); Phosphate; TG(10:0/10:0/12:0); Water

References
PMID 8944226, PMID 16305752, PMID 11860120, PMID 19393038, PMID 11827942, PMID 12077321